One subsystem of iSynCJ816-mmc12 (knicos/GEM-VIS), a genome-scale metabolic model of Synechocystis sp. PCC 6803: 9 reactions and 9 genes.

1. acetylornithine transaminase, EC 2.6.1.11
   N-Acetylornithine + 2-Oxoglutarate <-> N-Acetyl-L-glutamate 5-semialdehyde + L-Glutamate  (cytosol)
   Genes: slr1022

2. N-acetyl-g-glutamyl-phosphate reductase, EC 1.2.1.38
   N-Acetyl-L-glutamate 5-semialdehyde + NADP+ + Orthophosphate <-> N-Acetyl-L-glutamate 5-phosphate + H+ + NADPH  (cytosol)
   Genes: sll0080

3. glutamate 5-kinase, EC 2.7.2.11
   ATP + L-Glutamate -> ADP + L-Glutamyl 5-phosphate  (cytosol)
   Genes: slr2035

4. glutamate-5-semialdehyde dehydrogenase, EC 1.2.1.41
   L-Glutamyl 5-phosphate + H+ + NADPH -> L-Glutamate 5-semialdehyde + NADP+ + Orthophosphate  (cytosol)
   Genes: sll0373 or sll0461

5. N-acetylglutamate synthase, EC 2.3.1.35
   Acetyl-CoA + L-Glutamate -> N-Acetyl-L-glutamate + CoA + H+  (cytosol)
   Genes: sll1883

6. ornithine transacetylase, EC 2.3.1.35
   N-Acetylornithine + L-Glutamate <-> (S)-2,5-Diaminopentanoate + N-Acetyl-L-glutamate  (cytosol)
   Genes: sll1883

7. acetylglutamate kinase, EC 2.7.2.8
   N-Acetyl-L-glutamate + ATP -> N-Acetyl-L-glutamate 5-phosphate + ADP  (cytosol)
   Genes: slr1898

8. N-acyl-L-amino acid amidohydrolase, EC 3.5.1.-
   N-Acetylornithine + H2O <-> (S)-2,5-Diaminopentanoate + Acetate  (cytosol)
   Genes: sll0100 or slr1653

9. 4-aminobutyrate transaminase, EC 2.6.1.19
   4-Aminobutanoate + 2-Oxoglutarate -> L-Glutamate + Succinate semialdehyde  (cytosol)
   Genes: slr1022

Subsystem: Urea cycle and metabolism of amino groups